Nitrogen metabolism in Gardnerella vaginalis HMP9231
Subsystem of 1009464.3 (emmamglass/PATHGENN), a genome-scale metabolic model of Gardnerella vaginalis HMP9231. It holds 3 reactions and 5 genes.
The model file names no subsystems; reactions are grouped by the subsystem or pathway that their identifiers have in BiGG, VMH, KEGG or MetaCyc, so a group may be only a fragment of its pathway.
The model names genes by KEGG entries, such as cyp:PCC8801_1785. These are probably homologs, not this organism's own genes.

- N2 + 8 Reducedferredoxin + 16 H2O + 16 ATP ⇌ 2 NH3 + 8 Oxidizedferredoxin + H2 + 16 ADP + 16 Phosphate + 6 H+ in the cytosol. reduced ferredoxin:dinitrogen oxidoreductase (ATP-hydrolysing) (EC 1.18.6.1), encoded by cyp:PCC8801_1785.
- Carbamate + ATP ⇌ ADP + Carbamoylphosphate in the cytosol. ATP:carbamate phosphotransferase (EC 2.7.2.2), encoded by gvh:HMPREF9231_0807 or gvh:HMPREF9231_0806 or haxi:HAALTHF_04080n.
- Nitrite + 3 NADH + 4 H+ → NH4OH + H2O + 3 NAD in the cytosol. ammonium-hydroxide:NADP+ oxidoreductase (EC 1.7.1.4), encoded by mah:MEALZ_2286.